Cardiolipin Biosynthesis CL(18:1(9Z)/18:2(9Z,12Z)/18:2(9Z,12Z)/22:1(13Z)) (SMP0099436, PW100459)

Organism: Drosophila melanogaster
Category: Metabolic

Description:
Cardiolipin (CL) is an important component of the inner mitochondrial membrane where it constitutes about 20% of the total lipid composition. It is essential for the optimal function of numerous enzymes that are involved in mitochondrial energy metabolism (Wikipedia). Cardiolipin biosynthesis occurs mainly in the mitochondria, but there also exists an alternative synthesis route for CDP-diacylglycerol that takes place in the endoplasmic reticulum. This second route may supplement this pathway. All membrane-localized enzymes are coloured dark green in the image. First, dihydroxyacetone phosphate (or glycerone phosphate) from glycolysis is used by the cytosolic enzyme glycerol-3-phosphate dehydrogenase [NAD(+)] to synthesize sn-glycerol 3-phosphate. Second, the mitochondrial outer membrane enzyme glycerol-3-phosphate acyltransferase esterifies an acyl-group to the sn-1 position of sn-glycerol 3-phosphate to form 1-acyl-sn-glycerol 3-phosphate (lysophosphatidic acid or LPA). Third, the enzyme 1-acyl-sn-glycerol-3-phosphate acyltransferase converts LPA into phosphatidic acid (PA or 1,2-diacyl-sn-glycerol 3-phosphate) by esterifying an acyl-group to the sn-2 position of the glycerol backbone. PA is then transferred to the inner mitochondrial membrane to continue cardiolipin synthesis. Fourth, magnesium-dependent phosphatidate cytidylyltransferase catalyzes the conversion of PA into CDP-diacylglycerol. Fifth, CDP-diacylglycerol--glycerol-3-phosphate 3-phosphatidyltransferase synthesizes phosphatidylglycerophosphate (PGP). Sixth, phosphatidylglycerophosphatase and protein-tyrosine phosphatase dephosphorylates PGP to form phosphatidylglycerol (PG). Last, cardiolipin synthase catalyzes the synthesis of cardiolipin by transferring a phosphatidyl group from a second CDP-diacylglycerol to PG. It requires a divalent metal cation cofactor.

Steps:
1. NADH + Dihydroxyacetone phosphate + Hydrogen Ion => NAD + Glycerol 3-phosphate; enzyme: Glycerol-3-phosphate dehydrogenase [NAD(+)], cytoplasmic (Gpdh)
2. Oleoyl-CoA + Glycerol 3-phosphate => Coenzyme A + LPA(18:1(9Z)/0:0); enzyme: BcDNA.GH07066 (mino)
3. Linoleoyl-CoA + LPA(18:1(9Z)/0:0) => Coenzyme A + PA(18:1(9Z)/18:2(9Z,12Z)); enzyme: 1-acyl-sn-glycerol-3-phosphate acyltransferase (Agpat1)
4. Transport: PA(18:1(9Z)/18:2(9Z,12Z)) [Mitochondrial Outer Membrane] => PA(18:1(9Z)/18:2(9Z,12Z)) [Mitochondrial Inner Membrane]
5. Cytidine triphosphate + PA(18:1(9Z)/18:2(9Z,12Z)) => CDP-DG(18:1(9Z)/18:2(9Z,12Z)) + Pyrophosphate; enzyme: Phosphatidate cytidylyltransferase (CdsA-RA); EC 2.7.7.41
6. CDP-DG(18:1(9Z)/18:2(9Z,12Z)) + Glycerol 3-phosphate => Cytidine monophosphate + PGP(18:1(9Z)/18:2(9Z,12Z)); enzyme: CDP-diacylglycerol--glycerol-3-phosphate 3-phosphatidyltransferase (PL D); EC 2.7.8.5
7. Water + PGP(18:1(9Z)/18:2(9Z,12Z)) => PG(18:1(9Z)/18:2(9Z,12Z)) + Phosphate; enzyme: Phosphatidylglycerophosphatase and protein-tyrosine phosphatase 1 (PTPMT1)
8. PG(18:1(9Z)/18:2(9Z,12Z)) + CDP-DG(18:2(9Z,12Z)/22:1(13Z)) => Cytidine monophosphate + CL(18:1(9Z)/18:2(9Z,12Z)/18:2(9Z,12Z)/22:1(13Z)); enzyme: Probable cardiolipin synthase (CMP-forming) (CLS)

Linked pathways:
Glycolysis via Dihydroxyacetone phosphate

Proteins:
Phosphatidate cytidylyltransferase (CdsA-RA, B6IDT4); BcDNA.GH07066 (mino, Q9Y137); 1-acyl-sn-glycerol-3-phosphate acyltransferase (Agpat1, Q9VYJ4); Glycerol-3-phosphate dehydrogenase [NAD(+)], cytoplasmic (Gpdh, Q9VML0); CDP-diacylglycerol--glycerol-3-phosphate 3-phosphatidyltransferase (PL D, Q9VE36); Phosphatidylglycerophosphatase and protein-tyrosine phosphatase 1 (PTPMT1, Q9VCI6); Probable cardiolipin synthase (CMP-forming) (CLS, Q9VBN4)

Metabolites:
CDP-DG(18:1(9Z)/18:2(9Z,12Z)); CDP-DG(18:2(9Z,12Z)/22:1(13Z)); CL(18:1(9Z)/18:2(9Z,12Z)/18:2(9Z,12Z)/22:1(13Z)); Coenzyme A; Cytidine monophosphate; Cytidine triphosphate; Dihydroxyacetone phosphate; Glycerol 3-phosphate; Hydrogen Ion; LPA(18:1(9Z)/0:0); Linoleoyl-CoA; NAD; NADH; Oleoyl-CoA; PA(18:1(9Z)/18:2(9Z,12Z)); PG(18:1(9Z)/18:2(9Z,12Z)); PGP(18:1(9Z)/18:2(9Z,12Z)); Phosphate; Pyrophosphate; Water